Fructose and mannose metabolism in Listeria monocytogenes serotype 4b str. 81-0558
Subsystem of 1196159.3 (emmamglass/PATHGENN), a genome-scale metabolic model of Listeria monocytogenes serotype 4b str. 81-0558. It holds 16 reactions and 64 genes.
The model file names no subsystems; reactions are grouped by the subsystem or pathway that their identifiers have in BiGG, VMH, KEGG or MetaCyc, so a group may be only a fragment of its pathway.
Gene identifiers with a prefix, such as lmf:LMOf2365_0799, appear to be sequence matches in KEGG and can belong to other species.

reaction | equation | compartment | EC | gene rule | PMID
Protein-N(pai)-phosphohistidine:sugar N(pai)-phosphotransferase | beta-D-Mannose + Protein N-pros-phosphohistidine ⇌ D-mannose-6-phosphate + Protein histidine | cytosol | 2.7.1.69 | lmf:LMOf2365_0799 or lmo:lmo0784 or lmf:LMOf2365_0024 or lmf:LMOf2365_0026 or lmo:lmo0098 or lmo:lmo0096 or stea:C0679_01790 or ljf:FI9785_1601 or lmn:LM5578_2998 or bcir:C2I06_15495 or lmt:LMRG_02346 or lmo:lmo0781 or lmf:LMOf2365_2020 or brb:EH207_09350 or bcl:ABC4073 | -
D-Mannose 6-phosphate 1,6-phosphomutase | D-Mannose1-phosphate ⇌ D-mannose-6-phosphate | cytosol | 5.4.2.8 | lmf:LMOf2365_1901 or lmf:LMOf2365_0882 | -
D-mannose-6-phosphate aldose-ketose-isomerase | D-mannose-6-phosphate ⇌ 6-O-phosphonato-beta-D-fructofuranose | cytosol | 5.3.1.8 | lmf:LMOf2365_2143 or obt:OPIT5_14900 | -
ATP:D-fructose 6-phosphotransferase | ATP + D-Fructose ⇌ ADP + H+ + 6-O-phosphonato-beta-D-fructofuranose | cytosol | 2.7.1.1, 2.7.1.4 | lmf:LMOf2365_0829 | -
Protein-N(pai)-phosphohistidine:sugar N(pai)-phosphotransferase | Sorbitol + Protein N-pros-phosphohistidine ⇌ D-mannitol-1-phosphate + Protein histidine | cytosol | 2.7.1.69 | lmf:LMOf2365_0571 or lmf:LMOf2365_0572 or lmf:LMOf2365_0573 | -
Protein-N(pai)-phosphohistidine:sugar N(pai)-phosphotransferase | D-Mannitol + Protein N-pros-phosphohistidine ⇌ 1-O-phosphonato-D-mannitol + Protein histidine | cytosol | 2.7.1.69 | lmf:LMOf2365_2787 or lmf:LMOf2365_2785 or dat:HRM2_08670 | -
Protein-N(pai)-phosphohistidine:sugar N(pai)-phosphotransferase | D-Fructose + Protein N-pros-phosphohistidine ⇌ D-fructose-1-phosphate + Protein histidine | cytosol | 2.7.1.69 | lmf:LMOf2365_0444 or lmc:Lm4b_00423 or lmc:Lm4b_00377 or lmog:BN389_04260 or lmf:LMOf2365_0442 or lmf:LMOf2365_2720 or lmo:lmo0427 or lmn:LM5578_2338 or lmt:LMRG_00093 or tit:Thit_2024 or lmc:Lm4b_02160 or lmc:Lm4b_02161 or lmog:BN389_03810 or gwc:GWCH70_3394 or lmf:LMOf2365_2305 or lmf:LMOf2365_0660 | -
D-Fructose 1-phosphate D-glyceraldehyde-3-phosphate-lyase | D-fructose-1-phosphate ⇌ D-Glyceraldehyde + Glycerone-phosphate | cytosol | 4.1.2.13 | lmf:LMOf2365_2167 or lmf:LMOf2365_0379 or lmf:LMOf2365_2168 | -
L-Fuculose-1-Phosphate Lactaldehyde-Lyase | L-Fuculose1-phosphate ⇌ L-Lactaldehyde + Glycerone-phosphate | cytosol | 4.1.2.17 | lmf:LMOf2365_2126 | -
L-Rhamnulose-1-phosphate lactaldehyde-lyase | L-Rhamnulose 1-phosphate ⇌ Glycerone-phosphate + L-Lactaldehyde | cytosol | 4.1.2.19 | lmf:LMOf2365_2837 | -
Fructose-1-Phosphate Kinase | ATP + D-fructose-1-phosphate ⇌ ADP + H+ + D-fructose-1,6-bisphosphate | cytosol | 2.7.1.56 | lmf:LMOf2365_2306 or lmf:LMOf2365_2127 | -
D-Glucitol:NAD+ 2-oxidoreductase | Sorbitol + NAD ⇌ D-Fructose + NADH + H+ | cytosol | 1.1.1.124, 1.1.1.138, 1.1.1.14 | lmf:LMOf2365_2643 or lmf:LMOf2365_0535 or lmf:LMOf2365_2644 | -
beta-D-Fructan fructohydrolase | Levan + H2O ⇌ D-Fructose | cytosol | 3.2.1.80 | lca:LSEI_0564 or lmal:LM596_10215 or lpap:LBPC_0342 or lpi:LBPG_02559 or cpat:CLPA_c07400 | -
D-Allose-6-Phosphate Aldose-Ketose-Isomerase | D-Allose 6-phosphate ⇌ Allulose 6-phosphate | cytosol | 5.3.1.- | lmf:LMOf2365_0527 or lmf:LMOf2365_0365 or lmf:LMOf2365_2654 or lmt:LMRG_02207 or twi:Thewi_0157 | -
L-Rhamnose ketol-isomerase | alpha-L-Rhamnose ⇌ L-Rhamnulose | cytosol | 5.3.1.14 | lmf:LMOf2365_2838 | -
ATP:L-rhamnulose 1-phosphotransferase | L-Rhamnulose + ATP ⇌ L-Rhamnulose 1-phosphate + ADP + H+ | cytosol | 2.7.1.5 | lmf:LMOf2365_2839 | -

Genes: lmf:LMOf2365_0799, lmo:lmo0784, lmf:LMOf2365_0024, lmf:LMOf2365_0026, lmo:lmo0098, lmo:lmo0096, stea:C0679_01790, ljf:FI9785_1601, lmn:LM5578_2998, bcir:C2I06_15495, lmt:LMRG_02346, lmo:lmo0781, lmf:LMOf2365_2020, brb:EH207_09350, bcl:ABC4073, lmf:LMOf2365_1901, lmf:LMOf2365_0882, lmf:LMOf2365_2643, lmf:LMOf2365_0535, lmf:LMOf2365_2644, lmf:LMOf2365_0571, lmf:LMOf2365_0572, lmf:LMOf2365_0573, lmf:LMOf2365_2787, lmf:LMOf2365_2785, dat:HRM2_08670, lca:LSEI_0564, lmal:LM596_10215, lpap:LBPC_0342, lpi:LBPG_02559, cpat:CLPA_c07400, lmf:LMOf2365_0444, lmc:Lm4b_00423, lmc:Lm4b_00377, lmog:BN389_04260, lmf:LMOf2365_0442, lmf:LMOf2365_2720, lmo:lmo0427, lmn:LM5578_2338, lmt:LMRG_00093, tit:Thit_2024, lmc:Lm4b_02160, lmc:Lm4b_02161, lmog:BN389_03810, gwc:GWCH70_3394, lmf:LMOf2365_2305, lmf:LMOf2365_0660, lmf:LMOf2365_0527, lmf:LMOf2365_0365, lmf:LMOf2365_2654, lmt:LMRG_02207, twi:Thewi_0157, lmf:LMOf2365_2167, lmf:LMOf2365_0379, lmf:LMOf2365_2168, lmf:LMOf2365_2306, lmf:LMOf2365_2127, lmf:LMOf2365_0829, lmf:LMOf2365_2839, lmf:LMOf2365_2143, obt:OPIT5_14900, lmf:LMOf2365_2126, lmf:LMOf2365_2837, lmf:LMOf2365_2838